O-Antigen repeat unit biosynthesis - Synechococcus sp. JA-3-3Ab
KEGG pathway cya00542
Organism: Synechococcus sp. JA-3-3Ab (Prokaryotes > Bacteria > Cyanobacteriota > Synechococcus)
Derived from the reference map by orthology, which does not show that the pathway is active here.
Class: Metabolism > Glycan biosynthesis and metabolism

## Genes
- CYA_2016: glycosyl transferase, group 4 family protein [K02851; EC 2.7.8.33, 2.7.8.35]
